One subsystem of 207340.11 (emmamglass/ProbioticsAndWomensHealth), a genome-scale metabolic model of Roseomonas mucosa: 10 reactions and 13 genes.
The model file names no subsystems; reactions are grouped by the subsystem or pathway that their identifiers have in BiGG, VMH, KEGG or MetaCyc, so a group may be only a fragment of its pathway.
The model names genes by KEGG entries, such as ros:CTJ15_08615. These are probably homologs, not this organism's own genes.

reaction | equation | compartment | EC | gene rule | PMID
5-Amino-6-(5-Phosphoribitylamino)Uracil:Nadp+ 1'-Oxidoreductase | 5-Amino-6--5-phosphoribitylaminouracil + NADP <-> NADPH + H+ + 5-Amino-6--5-phosphoribosylaminouracil | cytosol | 1.1.1.193 | ros:CTJ15_08615 or rmuc:FOB66_08035 | -
3,4-Dihydroxy-2-butanone 4-phosphate synthase | D-Ribulose5-phosphate -> Formate + H+ + 3-4-dihydroxy-2-butanone4-phosphate | cytosol | 4.1.99.12 | rmuc:FOB66_12580 or ros:CTJ15_08625 | -
5-amino-6-(D-ribitylamino)uracil butanedionetransferase | 4--1-D-Ribitylamino-5-aminouracil + 3-4-dihydroxy-2-butanone4-phosphate -> 6-7-Dimethyl-8--1-D-ribityllumazine + 2 H2O + Phosphate + H+ | cytosol | 2.5.1.78 | ros:CTJ15_08630 | -
6,7-Dimethyl-8-(1-D-ribityl)lumazine:6,7-dimethyl-8-(1-D-ribityl) | H+ + 2 6-7-Dimethyl-8--1-D-ribityllumazine -> Riboflavin + 4--1-D-Ribitylamino-5-aminouracil | cytosol | 2.5.1.9 | rmuc:FOB66_10410 | -
ATP:riboflavin 5'-phosphotransferase | ATP + Riboflavin <-> ADP + FMN | cytosol | 2.7.1.26 | clo:HMPREF0868_0253 or ros:CTJ15_05390 or sbr:SY1_23010 | -
Fmn Hydrolase | H2O + FMN -> Riboflavin + Phosphate + H+ | cytosol | 3.1.3.-, 3.1.3.102, 3.1.3.2 | rmuc:FOB66_03835 | -
ATP:FMN adenylyltransferase | ATP + FMN -> PPi + FAD | cytosol | 2.7.7.2 | clo:HMPREF0868_0253 or ros:CTJ15_05390 or sbr:SY1_23010 | -
GTP 7,8-8,9-dihydrolase (diphosphate-forming) | 3 H2O + GTP -> PPi + Formate + 3 H+ + 2,5-Diamino-6-(5'-phosphoribosylamino)-4-pyrimidineone | cytosol | 3.5.4.25 | ros:CTJ15_08625 or rmuc:FOB66_21195 or cman:A9D14_12240 or arn:CGK93_10245 | -
2,5-Diamino-6-hydroxy-4-(5-phosphoribosylamino)-pyrimidine 2-aminohydrolase | 2,5-Diamino-6-(5'-phosphoribosylamino)-4-pyrimidineone + H2O + H+ -> 5-Amino-6--5-phosphoribosylaminouracil + NH3 | cytosol | 3.5.4.26 | ros:CTJ15_08615 or rmuc:FOB66_08035 | -
Hydroquinone:oxygen oxidoreductase | O2 + 2 Quinol -> 2 Chinone + 2 H2O | cytosol | 1.14.18.1 | - | -

Subsystem: Riboflavin metabolism